384638.0 (lanl/friendlyNets), a genome-scale metabolic model of [Bacteroides] pectinophilus: subsystems with one or two reactions
The model file names no subsystems; reactions are grouped by the subsystem or pathway that their identifiers have in BiGG, VMH, KEGG or MetaCyc, so a group may be only a fragment of its pathway.

- H2O + Cys-Gly <=> Glycine + L-Cysteine in the cytosol. L-cysteinylglycine dipeptidase (EC 3.4.11.1, 3.4.11.2, 3.4.11.23), encoded by UWN95360.1 or UWN96379.1 or UWN96877.1.
- ATP + Glycine + gamma-Glutamylcysteine => ADP + Phosphate + GSH + H+ in the cytosol. gamma-L-Glutamyl-L-cysteine:glycine ligase (ADP-forming) (EC 6.3.2.3), encoded by UWN95293.1.
Subsystem: Glutathione metabolism

- L-Lysine + H+ => Cadaverine + CO2 in the cytosol. L-lysine carboxy-lyase (cadaverine-forming) (EC 4.1.1.18), encoded by UWN95751.1.
- 2-Oxo-6-aminocaproate => delta1-Piperideine-2-carboxylate + H2O + H+ in the cytosol. 6-Amino-2-oxohexanoate cyclation, no gene assigned.
Subsystem: Lysine degradation

- S-Ribosylhomocysteine => Homocysteine + 4-5-dihydroxy-2-3-pentanedione in the cytosol. S-ribosylhomocysteine lyase (EC 4.4.1.21), encoded by UWN96173.1.
Subsystem: S-adenosyl-L-methionine cycle I

- H2O + PPi => 2 Phosphate + H+ in the cytosol. diphosphate phosphohydrolase (EC 3.6.1.1), encoded by UWN96378.1.
Subsystem: (aminomethyl)phosphonate degradation

- ATP + Acetate <=> Acetylphosphate + ADP in the cytosol. ATP:acetate phosphotransferase (EC 2.7.2.1, 2.7.2.15), encoded by UWN94442.1.
- Phosphate + Acetyl-CoA <=> CoA + Acetylphosphate in the cytosol. acetyl-CoA:phosphate acetyltransferase (EC 2.3.1.8), encoded by UWN94443.1.
Subsystem: Taurine and hypotaurine metabolism

- 2-Deoxy-D-gluconate + NAD <=> 3-Dehydro-2-deoxy-D-gluconate + NADH + H+ in the cytosol. 2-deoxy-D-gluconate 3-dehydrogenase (EC 1.1.1.125), encoded by UWN97147.1 or UWN94644.1.
Subsystem: 2-deoxy-D-glucose 6-phosphate degradation

- UDP-N-acetyl-D-mannosamine + Undecaprenyl diphospho N-acetyl-glucosamine <=> N-Acetyl-beta-D-mannosaminyl-1,4-N-acetyl-D- glucosaminyldiphosphoundecaprenol + UDP in the cytosol. UDP-N-acetyl-D-mannosamine:N-acetyl-beta-D-glucosaminyldiphosphoundecaprenol beta-1,4-N-acetylmannosaminyltransferase (EC 2.4.1.187), encoded by UWN95799.1.
Subsystem: poly(ribitol phosphate) wall teichoic acid biosynthesis I (B. subtilis)

- L-Aspartate4-semialdehyde + Pyruvate => Dihydrodipicolinate + 2 H2O + H+ in the cytosol. L-Aspartate-4-semialdehyde hydro-lyase (adding pyruvate and cyclizing) (EC 4.2.1.52), encoded by UWN97149.1.
Subsystem: L-lysine biosynthesis I

- Riboflavin + ATP => FMN + ADP + H+ in the cytosol. ATP:riboflavin 5'-phosphotransferase (EC 2.7.1.26), encoded by UWN94672.1.
- ATP + FMN => FAD + PPi in the cytosol. ATP:FMN adenylyltransferase (EC 2.7.7.2), encoded by UWN94672.1.
Subsystem: Riboflavin metabolism

- Phosphoenolpyruvate <=> 3-Phosphonopyruvate in the cytosol. Phosphoenolpyruvate 2,3-phosphonomutase (EC 5.4.2.9), encoded by UWN94739.1.
- 3-Phosphonopyruvate + 2 H+ => Phosphonoacetaldehyde + CO2 in the cytosol. 3-phosphonopyruvate carboxy-lyase (EC 4.1.1.82), encoded by UWN94737.1.
Subsystem: Phosphonate and phosphinate metabolism

- H2O + NAD + NH3 <=> Hydroxylamine + NADH + 2 H+ in the cytosol. ammonia:NAD+ oxidoreductase (EC 1.7.1.10, 1.7.99.1), encoded by UWN96263.1.
- Carbamate + 2 H+ => CO2 + NH3 in the cytosol. carbamate hydro-lyase (EC 3.5.1.110, 4.2.1.104), no gene assigned.
Subsystem: Nitrogen metabolism

- tRNA(Pro) + ATP + L-Proline => L-Prolyl-tRNA(Pro) + PPi + AMP + 2 H+ in the cytosol. L-Proline:tRNA(Pro) ligase (AMP-forming) (EC 6.1.1.15), encoded by UWN96466.1.
Subsystem: Aminoacyl-tRNA biosynthesis

- Farnesyldiphosphate + Isopentenyldiphosphate => trans,trans,cis-Geranylgeranyl diphosphate + PPi + H+ in the cytosol. Farnesyl diphosphate:Isopentenyl diphosphate farnesyl cistransferase (EC 2.5.1.-), encoded by UWN94582.1.
Subsystem: rubber biosynthesis

- Butanal + NADH + H+ <=> n-Butanol + NAD in the cytosol. rxn02527 (EC 1.1.1.-), encoded by UWN94520.1.
- Acetoacetate + ATP + CoA => Acetoacetyl-CoA + PPi + AMP + H+ in the cytosol. Acetoacetate:CoA ligase (AMP-forming) (EC 6.2.1.16), encoded by UWN96476.1 or UWN96995.1 or UWN95043.1.
Subsystem: Butanoate metabolism

- Phosphoenolpyruvate + Glycerone <=> Pyruvate + Glycerone-phosphate in the cytosol. Phosphoenolpyruvate:glycerone phosphotransferase (EC 2.7.1.121), encoded by UWN94763.1 or UWN96349.1.
Subsystem: glycerol degradation V

- UDP-MurNAc + ATP + L-Alanine => UDP-N-acetylmuramoyl-L-alanine + ADP + Phosphate + H+ in the cytosol. UDP-N-acetylmuramate:L-alanine ligase (ADP-forming) (EC 6.3.2.8), encoded by UWN95895.1.
- D-Glutamate + ATP + UDP-N-acetylmuramoyl-L-alanine => ADP + Phosphate + H+ + UDP-N-acetylmuramoyl-L-alanyl-D-glutamate in the cytosol. UDP-N-acetylmuramoyl-L-alanine:D-glutamate ligase(ADP-forming) (EC 6.3.2.9), encoded by UWN96353.1.
Subsystem: D-Glutamine and D-glutamate metabolism

- ADP [cytosol] + Phosphate [cytosol] + 4 H+ [extracellular space] <=> H2O [cytosol] + ATP [cytosol] + 3 H+ [cytosol]. F(1)-ATPase (EC 3.6.3.14, 7.1.2.2), encoded by UWN97166.1 or UWN96266.1 or UWN95463.1 or UWN96265.1 or UWN97167.1 or UWN95464.1 or UWN97089.1 or (UWN95462.1 and (UWN95459.1 or UWN96269.1) and (UWN95465.1 or UWN95466.1) and (UWN95460.1 or UWN96268.1) and (UWN95458.1 or UWN96270.1) and (UWN96267.1 or UWN95461.1)).
- ADP [cytosol] + Phosphate [cytosol] + 4 H+ [extracellular space] => H2O [cytosol] + ATP [cytosol] + 3 H+ [cytosol]. coupling factors (F0, F1 and CF1) (EC 3.6.3.14, 7.1.2.2), no gene assigned.
Subsystem: ATP biosynthesis

- L-Alanine <=> D-Alanine in the cytosol. alanine racemase (EC 5.1.1.1), encoded by UWN96755.1.
- ATP + 2 D-Alanine => ADP + Phosphate + H+ + Ala-Ala in the cytosol. D-AlanineD-Alanine ligase (ADP-forming) (EC 6.3.2.4), encoded by UWN96241.1.
Subsystem: D-Alanine metabolism

- D-Lactate + Ubiquinone-8 => Pyruvate + Ubiquinol-8 in the cytosol. D-lactate dehydrogenase (EC 1.1.-.-, 1.1.2.4, 1.1.5.-), encoded by UWN96243.1.
Subsystem: superpathway of methylglyoxal degradation

- Geranylgeranyl diphosphate + Isopentenyldiphosphate => pendp + PPi + H+ in the cytosol. geranylgeranyl-diphosphate:isopentenyl-diphosphate transtransferase (EC 2.5.1.81), encoded by UWN94575.1.
Subsystem: ophiobolin F biosynthesis

- ATP + CoA + ocdca => strcoa + PPi + AMP + H+ in the cytosol. acyl-coenzyme A ligase (EC 6.2.1.3), encoded by UWN96476.1 or UWN96995.1 or UWN95043.1.
- ATP + CoA + Myristic acid => Myristoyl-CoA + PPi + AMP + H+ in the cytosol. acyl-coenzyme A ligase (EC 6.2.1.3), encoded by UWN96476.1 or UWN96995.1 or UWN95043.1.
Subsystem: long-chain fatty acid activation

- Decanoate + ATP + ACP => PPi + AMP + H+ + Decanoyl-ACP in the cytosol. acyl-[acyl-carrier-protein] synthetase  (n-C10:0) (EC 6.2.1.20), encoded by UWN94438.1 or UWN96933.1 or UWN96481.1.
Subsystem: 9-decynoate biosynthesis

- ATP + Sedoheptulose7-phosphate => ADP + H+ + Sedoheptulose 1,7-bisphosphate in the cytosol. ATP:Sedoheptulose 7-phosphate 1-phosphotransferase (EC 2.7.1.11), encoded by UWN95578.1 or UWN96351.1.
Subsystem: sedoheptulose bisphosphate bypass

- dTDP-4-amino-4,6-dideoxy-D-galactose + 2-Oxoglutarate <=> L-Glutamate + dTDP-4-oxo-6-deoxy-D-glucose in the cytosol. dTDP-4-amino-4,6-dideoxy-D-galactose:2-oxoglutarate aminotransferase (EC 2.6.1.-, 2.6.1.33, 2.6.1.59), encoded by UWN95394.1.
- UDP-N-acetylglucosamine + Undecaprenylphosphate => UMP + Undecaprenyl diphospho N-acetyl-glucosamine in the cytosol. UDP-N-acetyl-D-glucosamine:undecaprenyl-phosphate N-acetyl-D-glucosamine phosphotransferase (EC 2.7.8.33), no gene assigned.
Subsystem: enterobacterial common antigen biosynthesis

- (2R,5Z)-4-methyl-5-[2-(phosphonatooxy)ethylidene]-2,5-dihydro-1,3-thiazole-2-carboxylate + 2 H+ + 4-Amino-2-methyl-5-diphosphomethylpyrimidine => CO2 + PPi + Thiamine phosphate in the cytosol. thiamin phosphate synthase (EC 2.5.1.3), encoded by UWN96668.1.
Subsystem: thiamine diphosphate biosynthesis I (E. coli)

- Adenylated-ThiS-Proteins + PPi => C-terminal Gly-Gly residue + ATP in the cytosol. ATP:[ThiS] adenylyltransferase (EC 2.7.7.73, 2.7.7.M15), encoded by UWN96588.1.
Subsystem: thiazole biosynthesis II (aerobic bacteria)

- Oxidized-flavodoxins + H2O + 1-Hydroxy-2-methyl-2-butenyl 4-diphosphate <=> Reduced-flavodoxins + 2 H+ + 2-C-methyl-D-erythritol2-4-cyclodiphosphate in the cytosol. rxn43581_c0 (EC 1.17.7.3), encoded by UWN94578.1.
Subsystem: methylerythritol phosphate pathway I

- UDP-2-acetamido-2,6-dideoxy-beta-L-talose <=> UDP-2-acetamido-2,6-dideoxy-L-galactose(2-) in the cytosol. UDP-2-acetamido-2,6-dideoxy-beta-L-talose 2-epimerase (EC 5.1.3.28), encoded by UWN95842.1.
Subsystem: UDP-N-acetyl-beta-L-fucosamine biosynthesis

- Phosphate + Maltotetraose => Glucose-1-phosphate + Amylotriose in the cytosol. maltodextrin phosphorylase (EC 2.4.1.1), encoded by UWN96893.1 or UWN95620.1.
Subsystem: glycogen degradation I

- 2-Amino-3-carboxymuconate semialdehyde => Quinolinate + H2O in the cytosol. rxn02989, no gene assigned.
Subsystem: Tryptophan metabolism

- H2O2 + 2-Oxo-6-aminocaproate => 5-Aminopentanoate + H2O + CO2 in the cytosol. RXN-8243, no gene assigned.
Subsystem: L-lysine degradation VII

- 1-4-Dihydroxy-2-naphthoate + Farnesylfarnesylgeraniol => 2-Demethylmenaquinol 8 + CO2 + PPi in the cytosol. 1,4-dihydroxy-2-naphthoate octaprenyltransferase (EC 2.5.1.74), no gene assigned.
- S-Adenosyl-L-methionine + 2-Demethylmenaquinol 8 => S-Adenosyl-homocysteine + H+ + Menaquinol 8 in the cytosol. S-adenosylmethione:2-demthylmenaquinole methyltransferase (menaquinone 8) (EC 2.1.1.163), no gene assigned.
Subsystem: superpathway of chorismate metabolism

- UDP + Trehalose 6-phosphate => UDP-glucose + D-glucose-6-phosphate in the cytosol. UDPglucose:D-glucose-6-phosphate 1-alpha-D-glucosyltransferase (EC 2.4.1.15), no gene assigned.
Subsystem: trehalose biosynthesis I

- L-Glutamine + ribose-5-phosphate + Glyceraldehyde3-phosphate => 3 H2O + Phosphate + Pyridoxal phosphate + L-Glutamate + H+ in the cytosol. pyridoxal 5'-phosphate synthase (glutamine hydrolyzing) (EC 4.3.3.6), no gene assigned.
Subsystem: pyridoxal 5'-phosphate biosynthesis II

- Phosphate + Oxaloacetate => Phosphoenolpyruvate + H2CO3 in the cytosol. phosphate:oxaloacetate carboxy-lyase (phosphorylating) (EC 4.1.1.31), no gene assigned.
Subsystem: mixed acid fermentation

- Dehydroalanine => 2-iminiopropanoate in the cytosol. rxn41492_c0, no gene assigned.
- H2O + 2-iminiopropanoate => NH3 + Pyruvate in the cytosol. rxn44493_c0, no gene assigned.
Subsystem: L-methionine biosynthesis I

- L-Cysteine => H+ + H2S + Dehydroalanine in the cytosol. rxn47875_c0, no gene assigned.
Subsystem: L-cysteine degradation II